One subsystem of KBase model GCF_000696485.1, a genome-scale metabolic model of Halomonas campaniensis: 18 reactions and 13 genes.
The model file names no subsystems; reactions are grouped by the subsystem or pathway that their identifiers have in BiGG, VMH, KEGG or MetaCyc, so a group may be only a fragment of its pathway.

reaction | equation | compartment | EC | gene rule | PMID
(S)-3-Hydroxyhexadecanoyl-CoA:NAD+ oxidoreductase | NAD + (S)-3-Hydroxyhexadecanoyl-CoA <=> NADH + H+ + 3-Oxopalmitoyl-CoA | cytosol | 1.1.1.211, 1.1.1.35 | FF32_RS12170 and FF32_RS17635 and FF32_RS12045 and FF32_RS17640 | -
myristoyl-CoA:acetylCoA C-myristoyltransferase | Acetyl-CoA + Myristoyl-CoA <=> CoA + 3-Oxopalmitoyl-CoA | cytosol | 2.3.1.155, 2.3.1.16 | FF32_RS07385 and FF32_RS12130 and FF32_RS12030 and FF32_RS07790 and FF32_RS12175 | -
Hexanoyl-CoA:acetyl-CoA C-acyltransferase | Acetyl-CoA + Hexanoyl-CoA <=> CoA + 3-Oxooctanoyl-CoA | cytosol | 2.3.1.16 | FF32_RS07385 and FF32_RS12030 and FF32_RS12130 and FF32_RS07790 and FF32_RS12175 | -
(S)-Hydroxyoctanoyl-CoA:NAD+ oxidoreductase | NAD + (S)-Hydroxyoctanoyl-CoA <=> NADH + H+ + 3-Oxooctanoyl-CoA | cytosol | 1.1.1.211, 1.1.1.35 | FF32_RS12170 and FF32_RS17635 and FF32_RS12045 and FF32_RS17640 | -
(S)-Hydroxydecanoyl-CoA hydro-lyase | (S)-Hydroxydecanoyl-CoA <=> H2O + (2E)-Decenoyl-CoA | cytosol | 4.2.1.17, 4.2.1.74 | FF32_RS12170 and FF32_RS04435 and FF32_RS05075 | -
(S)-3-Hydroxydodecanoyl-CoA hydro-lyase | (S)-3-Hydroxydodecanoyl-CoA <=> H2O + (2E)-Dodecenoyl-CoA | cytosol | 4.2.1.17, 4.2.1.74 | FF32_RS12170 and FF32_RS04435 and FF32_RS05075 | -
(S)-3-Hydroxytetradecanoyl-CoA:NAD+ oxidoreductase | NAD + (S)-3-Hydroxytetradecanoyl-CoA <=> NADH + H+ + 3-Oxotetradecanoyl-CoA | cytosol | 1.1.1.211, 1.1.1.35 | FF32_RS12170 and FF32_RS17635 and FF32_RS12045 and FF32_RS17640 | -
Lauroyl-CoA:acetyl-CoA C-acyltransferase | Acetyl-CoA + Lauroyl-CoA <=> CoA + 3-Oxotetradecanoyl-CoA | cytosol | 2.3.1.16 | FF32_RS07385 and FF32_RS12130 and FF32_RS12030 and FF32_RS07790 and FF32_RS12175 | -
(S)-3-Hydroxyhexadecanoyl-CoA hydro-lyase | (S)-3-Hydroxyhexadecanoyl-CoA <=> H2O + (2E)-Hexadecenoyl-CoA | cytosol | 4.2.1.17, 4.2.1.74 | FF32_RS12170 and FF32_RS04435 and FF32_RS05075 | -
(S)-Hydroxydecanoyl-CoA:NAD+ oxidoreductase | NAD + (S)-Hydroxydecanoyl-CoA <=> NADH + H+ + 3-Oxodecanoyl-CoA | cytosol | 1.1.1.211, 1.1.1.35 | FF32_RS12170 and FF32_RS17635 and FF32_RS12045 and FF32_RS17640 | -
Octanoyl-CoA:acetyl-CoA C-acyltransferase | Acetyl-CoA + Octanoyl-CoA <=> CoA + 3-Oxodecanoyl-CoA | cytosol | 2.3.1.16 | FF32_RS07385 and FF32_RS12030 and FF32_RS12130 and FF32_RS07790 and FF32_RS12175 | -
(S)-Hydroxyoctanoyl-CoA hydro-lyase | (S)-Hydroxyoctanoyl-CoA <=> H2O + (2E)-Octenoyl-CoA | cytosol | 4.2.1.17, 4.2.1.74 | FF32_RS12170 and FF32_RS04435 and FF32_RS05075 | -
Decanoyl-CoA:acetyl-CoA C-acyltransferase | Acetyl-CoA + Decanoyl-CoA <=> CoA + 3-Oxododecanoyl-CoA | cytosol | 2.3.1.16 | FF32_RS07385 and FF32_RS12030 and FF32_RS12130 and FF32_RS07790 and FF32_RS12175 | -
(S)-3-Hydroxydodecanoyl-CoA:NAD+ oxidoreductase | NAD + (S)-3-Hydroxydodecanoyl-CoA <=> NADH + H+ + 3-Oxododecanoyl-CoA | cytosol | 1.1.1.211, 1.1.1.35 | FF32_RS12170 and FF32_RS17635 and FF32_RS12045 and FF32_RS17640 | -
(S)-Hydroxyhexanoyl-CoA:NAD+ oxidoreductase | NAD + (S)-Hydroxyhexanoyl-CoA <=> NADH + H+ + 3-Oxohexanoyl-CoA | cytosol | 1.1.1.211, 1.1.1.35 | FF32_RS12170 and FF32_RS17635 and FF32_RS12045 and FF32_RS17640 | -
butanoyl-CoA:acetyl-CoA C-butanoyltransferase | Acetyl-CoA + Butyryl-CoA <=> CoA + 3-Oxohexanoyl-CoA | cytosol | 2.3.1.16, 2.3.1.9 | (FF32_RS07385 and FF32_RS12130 and FF32_RS12030 and FF32_RS07790 and FF32_RS12175) or (FF32_RS07385 and FF32_RS04645 and FF32_RS12130 and FF32_RS12030 and FF32_RS07790 and FF32_RS04450 and FF32_RS12175) | -
(S)-3-Hydroxytetradecanoyl-CoA hydro-lyase | (S)-3-Hydroxytetradecanoyl-CoA <=> H2O + (2E)-Tetradecenoyl-CoA | cytosol | 4.2.1.17, 4.2.1.74 | FF32_RS12170 and FF32_RS04435 and FF32_RS05075 | -
(S)-Hydroxyhexanoyl-CoA hydro-lyase | (S)-Hydroxyhexanoyl-CoA => H2O + (2E)-Hexenoyl-CoA | cytosol | 4.2.1.-, 4.2.1.17, 4.2.1.74 | - | -

Subsystem: Fatty acid elongation